AGORA2 Streptococcus pneumoniae England14 9: Urea cycle
Organism: Streptococcus pneumoniae England14 9
4 reactions and 2 genes.

1. L-Glutamate 5-Semialdehyde Dehydratase (Spontaneous)
   L-Glutamate 5-semialdehyde => 1-Pyrroline-5-carboxylate + H2O + H+  (cytosol)

2. ornithine carbamoyltransferase, EC 2.1.3.3
   Carbamoyl phosphate + Ornithine <=> L-citrulline + H+ + phosphate  (cytosol)
   Genes: 1069625.3.2043_21.peg

3. Ornithine Decarboxylase, EC 4.1.1.17
   H+ + Ornithine => CO2 + Putrescine  (cytosol)

4. Spermidine Synthase, EC 2.5.1.16
   S-Adenosylmethioninamine + Putrescine => 5-Methylthioadenosine + H+ + Spermidine  (cytosol)
   Genes: CN75_RS07300